Cardiolipin Biosynthesis CL(16:0/i-16:0/17:0/i-20:0) (SMP0437625)

Organism: Homo sapiens
Category: Metabolic

Summary
Cardiolipin (CL) is an important component of the inner mitochondrial membrane where it constitutes about 20% of the total lipid composition. It is essential for the optimal function of numerous enzymes that are involved in mitochondrial energy metabolism (Wikipedia). Cardiolipin biosynthesis occurs mainly in the mitochondria, but there also exists an alternative synthesis route for CDP-diacylglycerol that takes place in the endoplasmic reticulum. This second route may supplement this pathway. All membrane-localized enzymes are coloured dark green in the image. First, dihydroxyacetone phosphate (or glycerone phosphate) from glycolysis is used by the cytosolic enzyme glycerol-3-phosphate dehydrogenase [NAD(+)] to synthesize sn-glycerol 3-phosphate. Second, the mitochondrial outer membrane enzyme glycerol-3-phosphate acyltransferase esterifies an acyl-group to the sn-1 position of sn-glycerol 3-phosphate to form 1-acyl-sn-glycerol 3-phosphate (lysophosphatidic acid or LPA). Third, the enzyme 1-acyl-sn-glycerol-3-phosphate acyltransferase converts LPA into phosphatidic acid (PA or 1,2-diacyl-sn-glycerol 3-phosphate) by esterifying an acyl-group to the sn-2 position of the glycerol backbone. PA is then transferred to the inner mitochondrial membrane to continue cardiolipin synthesis. Fourth, magnesium-dependent phosphatidate cytidylyltransferase catalyzes the conversion of PA into CDP-diacylglycerol. Fifth, CDP-diacylglycerol--glycerol-3-phosphate 3-phosphatidyltransferase synthesizes phosphatidylglycerophosphate (PGP). Sixth, phosphatidylglycerophosphatase and protein-tyrosine phosphatase dephosphorylates PGP to form phosphatidylglycerol (PG). Last, cardiolipin synthase catalyzes the synthesis of cardiolipin by transferring a phosphatidyl group from a second CDP-diacylglycerol to PG. It requires a divalent metal cation cofactor.

Reactions among these elements
1. Dihydroxyacetone phosphate + NADH => Glycerol 3-phosphate + NAD; enzyme: Glycerol-3-phosphate dehydrogenase [NAD(+)], cytoplasmic (GPD1)

Proteins
Glycerol-3-phosphate dehydrogenase [NAD(+)], cytoplasmic (GPD1, P21695); 1-Acyl-sn-glycerol-3-phosphate acyltransferase epsilon (AGPAT5, Q9NUQ2); Phosphatidate cytidylyltransferase 2 (CDS2, O95674); CDP-diacylglycerol--glycerol-3-phosphate 3-phosphatidyltransferase, mitochondrial (PGS1, Q32NB8); Phosphatidylglycerophosphatase and protein-tyrosine phosphatase 1 (PTPMT1, Q8WUK0); Cardiolipin synthase (CRLS1, Q9UJA2); Glycerol-3-phosphate acyltransferase

Genes in the diagram
GPAM

Metabolites
Coenzyme A; Cytidine monophosphate; Cytidine triphosphate; Dihydroxyacetone phosphate; Glycerol 3-phosphate; Hydrogen Ion; Isohexadecanoyl-CoA; LysoPA(16:0/0:0); NAD; NADH; PG(16:0/16:0); Phosphate; Pyrophosphate; Water

References
PMID 16678169, PMID 21173190, PMID 22409430, PMID 18238778, PMID 24549054, PMID 7772607, PMID 14702039, PMID 17974005